Citrate cycle (TCA cycle) in Rhizobium etli CFN 42
Subsystem of KBase model GCF_000092045.1, a genome-scale metabolic model of Rhizobium etli CFN 42. It holds 11 reactions and 10 genes.
The model file names no subsystems; reactions are grouped by the subsystem or pathway that their identifiers have in BiGG, VMH, KEGG or MetaCyc, so a group may be only a fragment of its pathway.

1. (S)-malate:NAD+ oxidoreductase (rxn00248_c0), EC 1.1.1.299, 1.1.1.37
   NAD + L-Malate ⇌ NADH + Oxaloacetate + H+  (cytosol)
   Genes: RHE_RS19905

2. acetyl-CoA:oxaloacetate C-acetyltransferase (thioester-hydrolysing) (rxn00256_c0), EC 2.3.3.1, 2.3.3.16, 2.3.3.3
   H2O + Acetyl-CoA + Oxaloacetate → CoA + H+ + Citrate  (cytosol)
   Genes: RHE_RS09835

3. citrate hydro-lyase (cis-aconitate-forming) (rxn00974_c0), EC 4.2.1.3, 4.2.1.4
   Citrate ⇌ H2O + cis-Aconitate  (cytosol)
   Genes: RHE_RS20170

4. isocitrate hydro-lyase (cis-aconitate-forming) (rxn01388_c0), EC 4.2.1.3
   Isocitrate ⇌ H2O + cis-Aconitate  (cytosol)
   Genes: RHE_RS20170

5. Succinate:CoA ligase (ADP-forming) (rxn00285_c0), EC 6.2.1.5
   ATP + CoA + Succinate ⇌ ADP + Phosphate + Succinyl-CoA  (cytosol)
   Genes: RHE_RS19895 and RHE_RS19900

6. succinyl-CoA:enzyme N6-(dihydrolipoyl)lysine S-succinyltransferase (rxn01872_c0), EC 2.3.1.61
   Succinyl-CoA + Dihydrolipoamide ⇌ CoA + S-Succinyldihydrolipoamide  (cytosol)
   Genes: RHE_RS19880

7. 3-Carboxy-1-hydroxypropyl-ThPP:lipoamde (rxn02376_c0), EC 1.2.4.2
   Lipoamide + 3-Carboxy-1-hydroxypropyl-ThPP ⇌ TPP + S-Succinyldihydrolipoamide  (cytosol)
   Genes: RHE_RS19890

8. 2-Oxoglutarate:Thiamin diphosphate 2-oxidoreductase(decarboxylating (rxn00441_c0), EC 1.2.4.2
   2-Oxoglutarate + TPP + H+ → CO2 + 3-Carboxy-1-hydroxypropyl-ThPP  (cytosol)
   Genes: RHE_RS19890

9. (S)-malate hydro-lyase (fumarate-forming) (rxn00799_c0), EC 4.2.1.2
   L-Malate ⇌ H2O + Fumarate  (cytosol)
   Genes: RHE_RS12185 or RHE_RS12175

10. Isocitrate:NADP+ oxidoreductase (decarboxylating) (rxn01387_c0), EC 1.1.1.42
   NADP + Isocitrate ⇌ NADPH + H+ + Oxalosuccinate  (cytosol)
   Genes: RHE_RS11845

11. oxalosuccinate carboxy-lyase (2-oxoglutarate-forming) (rxn00199_c0), EC 1.1.1.42, 4.1.1.-
   H+ + Oxalosuccinate → CO2 + 2-Oxoglutarate  (cytosol)
   Genes: RHE_RS11845